# Nicotinate and nicotinamide metabolism - Legionella pneumophila subsp. pneumophila Thunder Bay
KEGG pathway lpm00760
Organism: Legionella pneumophila subsp. pneumophila Thunder Bay (Prokaryotes > Bacteria > other Gammaproteobacteria > Legionella)
Derived from the reference map by orthology, which does not show that the pathway is active here.
Class: Metabolism > Metabolism of cofactors and vitamins

NAD biosynthesis, aspartate => quinolinate => NAD (module M00115, complete in this genome):
1. L-Aspartate => Iminoaspartate. L-Aspartate + Oxygen <=> Iminoaspartate + Hydrogen peroxide (R00481, EC 1.4.3.16). Catalysed by L-aspartate oxidase: nadB (LP6_2202).
2. Iminoaspartate => Quinolinate. Quinolinate + 2 H2O + Orthophosphate <=> Iminoaspartate + Glycerone phosphate (R04292, EC 2.5.1.72). Catalysed by quinolinate synthase: nadA (LP6_2203).
3. Quinolinate => Nicotinate D-ribonucleotide. Nicotinate D-ribonucleotide + Diphosphate + CO2 <=> Quinolinate + 5-Phospho-alpha-D-ribose 1-diphosphate (R03348, EC 2.4.2.19). Catalysed by nicotinate-nucleotide pyrophosphorylase (carboxylating): nadC (LP6_2195).
4. Nicotinate D-ribonucleotide <=> Deamino-NAD+. ATP + Nicotinate D-ribonucleotide <=> Diphosphate + Deamino-NAD+ (R03005, EC 2.7.7.18). Catalysed by nicotinate-nucleotide adenylyltransferase: LP6_1326.
5. Deamino-NAD+ => NAD+. ATP + Deamino-NAD+ + L-Glutamine + H2O <=> AMP + Diphosphate + NAD+ + L-Glutamate (R00257, EC 6.3.5.1). Catalysed by NAD+ synthase (glutamine-hydrolysing): nadE (LP6_0716).

Further reactions:
* Succinate semialdehyde => Succinate. Succinate semialdehyde + NAD+ + H2O <=> Succinate + NADH + H+ (R00713, EC 1.2.1.16). Catalysed by succinate-semialdehyde dehydrogenase / glutarate-semialdehyde dehydrogenase: LP6_1561.
* Succinate semialdehyde => Succinate. Succinate semialdehyde + NADP+ + H2O <=> Succinate + NADPH + H+ (R00714, EC 1.2.1.16, 1.2.1.79). Catalysed by succinate-semialdehyde dehydrogenase / glutarate-semialdehyde dehydrogenase: LP6_1561.
* Nicotinate D-ribonucleotide <=> Nicotinate. Nicotinate D-ribonucleotide + Diphosphate + ADP + Orthophosphate <=> Nicotinate + 5-Phospho-alpha-D-ribose 1-diphosphate + ATP + H2O + H+ (R01724, EC 6.3.4.21). Catalysed by nicotinate phosphoribosyltransferase: LP6_0272.
* Nicotinate D-ribonucleotide => Nicotinate D-ribonucleoside. Nicotinate D-ribonucleotide + H2O <=> Nicotinate D-ribonucleoside + Orthophosphate (R03346, EC 3.1.3.5). Catalysed by 5'-nucleotidase: LP6_2709; 5'/3'-nucleotidase: surE (LP6_1264).
* Nicotinate D-ribonucleoside <=> Nicotinate. Nicotinate D-ribonucleoside + Orthophosphate <=> Nicotinate + alpha-D-Ribose 1-phosphate + H+ (R02295, EC 2.4.2.1). Catalysed by purine-nucleoside phosphorylase: xapA (LP6_1415).
* Nicotinamide => Nicotinate. Nicotinamide + H2O <=> Nicotinate + Ammonia (R01268, EC 3.5.1.19). Catalysed by nicotinamidase/pyrazinamidase: pncA (LP6_0273).
* Nicotinamide D-ribonucleotide <=> NAD+. ATP + Nicotinamide D-ribonucleotide <=> Diphosphate + NAD+ (R00137, EC 2.7.7.18). Catalysed by nicotinate-nucleotide adenylyltransferase: LP6_1326.
* NAD+ => NADP+. ATP + NAD+ <=> ADP + NADP+ (R00104, EC 2.7.1.23). Catalysed by NAD+ kinase: ppnK (LP6_2852).
* NAD+ <=> NADP+. NADPH + NAD+ + H+ <=> NADP+ + NADH + H+ (R13176, EC 7.1.1.1). Catalysed by proton-translocating NAD(P)+ transhydrogenase subunit alpha: pnaB (LP6_0865), pntAa (LP6_0866); proton-translocating NAD(P)+ transhydrogenase subunit beta: pntB (LP6_0864).
* Nicotinamide D-ribonucleotide => Nicotinate D-ribonucleotide. Nicotinamide D-ribonucleotide + H2O <=> Nicotinate D-ribonucleotide + Ammonia (R02322, EC 3.5.1.42). Catalysed by nicotinamide-nucleotide amidase: LP6_1781.
* Nicotinamide D-ribonucleotide => Nicotinamide-beta-riboside. Nicotinamide D-ribonucleotide + H2O <=> Nicotinamide-beta-riboside + Orthophosphate (R02323, EC 3.1.3.5). Catalysed by 5'-nucleotidase: LP6_2709; 5'/3'-nucleotidase: surE.
* Nicotinamide-beta-riboside <=> Nicotinamide. Nicotinamide-beta-riboside + Orthophosphate <=> Nicotinamide + alpha-D-Ribose 1-phosphate (R02294, EC 2.4.2.1). Catalysed by purine-nucleoside phosphorylase: xapA.

Modules complete in this genome:
* NAD biosynthesis, aspartate => quinolinate => NAD (M00115)
